AGORA2 Bacillus subtilis subsp subtilis str NCIB 3610: Vitamin B6 metabolism
Organism: Bacillus subtilis subsp subtilis str NCIB 3610
5 reactions and 5 genes.

1. Erythronate 4-phosphate (4per) dehydrogenase, EC 1.1.1.290
   4-Phospho-D-erythronate + NAD+ ⇌ H+ + NADH + 2-Oxo-3-hydroxy-4-phosphobutanoate  (cytosol)
   Genes: 535026.3.2462_4.peg

2. O-Phospho-4-hydroxy-L-threonine:2-oxoglutarate aminotransferase, EC 2.6.1.52
   L-glutamate + 2-Oxo-3-hydroxy-4-phosphobutanoate ⇌ 2-Oxoglutarate + O-Phospho-4-hydroxy-L-threonine  (cytosol)
   Genes: 535026.3.1072.peg

3. 4-Hydroxy-L-threonine synthase, EC 4.2.3.1
   H2O + O-Phospho-4-hydroxy-L-threonine → 4-Hydroxy-L-threonine + phosphate  (cytosol)
   Genes: BS3610_RS18290

4. Pyridoxine biosynthesis glutamine amidotransferase, EC 2.4.2.-
   Glyceraldehyde 3-phosphate + L-glutamine + D-ribulose 5-phosphate(2-) → L-glutamate + 3 H2O + H+ + phosphate + Pyridoxal 5-phosphate  (cytosol)
   Genes: BS3610_RS00795 or BS3610_RS00790

5. pyridoxal kinase, reversible
   ATP + Pyridoxal ⇌ ADP + H+ + Pyridoxal 5-phosphate  (cytosol)